One subsystem of SRR9274743.asm1 (Gibbons-Lab/2021_microbiome_course_data), a genome-scale metabolic model of an organism or community that the file does not name: 4 reactions and 5 genes.
The model file names no subsystems; reactions are grouped by the subsystem or pathway that their identifiers have in BiGG, VMH, KEGG or MetaCyc, so a group may be only a fragment of its pathway.

- ATP + H+ + Selenate → Adenylylselenate + Diphosphate in the cytosol. Selenate adenylyltransferase (EC 2.7.7.4), encoded by k141_475_42 or (k141_475_43 and k141_475_44).
- Adenylylselenate + ATP → 3'-Phosphoadenylylselenate + ADP + H+ in the cytosol. Adenylyl-selenate kinase (EC 2.7.1.25), encoded by k141_475_42 or (k141_475_43 and k141_475_44).
- O-Acetyl-L-serine + Selenide → Acetate + Selenocysteine in the cytosol. O3-Acetyl-L-serine acetate-lyase (adding hydrogen sulfide), cytosol (EC 2.5.1.47), encoded by k141_475_55.
- NADPH + Selenocysteine → L-Alanine + NADP+ + Selenide in the cytosol. Selenocysteine lyase (nadph), encoded by k141_968_17.

Subsystem: Selenoamino acid metabolism